Pathway: 2-Oxocarboxylic acid metabolism - Sellimonas caecigallum
KEGG pathway scag01210
Organism: Sellimonas caecigallum (Prokaryotes > Bacteria > Clostridia > Sellimonas)
The steps and any description are KEGG's general ones. This genome's genes are matched to them by orthology.
Only part of this genome's gene assignments is listed here.
Class: Pathway map

[Valine/isoleucine biosynthesis, pyruvate => valine / 2-oxobutanoate => isoleucine (module M00019, complete in this genome)]
1) Pyruvate => (S)-2-Acetolactate. (S)-2-Acetolactate + CO2 <=> 2 Pyruvate (R00226, EC 2.2.1.6). Catalysed by acetolactate synthase I/II/III large subunit: ilvB (ACI3DM_01065), ilvB (ACI3DM_01940); acetolactate synthase I/III small subunit: ilvN (ACI3DM_01935), ilvN (ACI3DM_10545).
2) (S)-2-Acetolactate <=> 3-Hydroxy-3-methyl-2-oxobutanoic acid (R05071, EC 1.1.1.86). Catalysed by ketol-acid reductoisomerase: ilvC (ACI3DM_10550).
3) 3-Hydroxy-3-methyl-2-oxobutanoic acid => (R)-2,3-Dihydroxy-3-methylbutanoate. (R)-2,3-Dihydroxy-3-methylbutanoate + NADP+ <=> 3-Hydroxy-3-methyl-2-oxobutanoic acid + NADPH + H+ (R04440, EC 1.1.1.86). Catalysed by ketol-acid reductoisomerase: ilvC.
* Alternative to steps 2-3: (S)-2-Acetolactate => (R)-2,3-Dihydroxy-3-methylbutanoate. (R)-2,3-Dihydroxy-3-methylbutanoate + NADP+ <=> (S)-2-Acetolactate + NADPH + H+ (R04439, EC 1.1.1.86). Catalysed by ketol-acid reductoisomerase: ilvC.
4) (R)-2,3-Dihydroxy-3-methylbutanoate => 3-Methyl-2-oxobutanoic acid. (R)-2,3-Dihydroxy-3-methylbutanoate <=> 3-Methyl-2-oxobutanoic acid + H2O (R04441, EC 4.2.1.9). Catalysed by dihydroxy-acid dehydratase: ilvD (ACI3DM_01070), ilvD (ACI3DM_04930).
5) 3-Methyl-2-oxobutanoic acid <=> L-Valine. Reaction R01214.
6) New starting compound: 2-Oxobutanoate => (S)-2-Aceto-2-hydroxybutanoate. Pyruvate + 2-Oxobutanoate <=> (S)-2-Aceto-2-hydroxybutanoate + CO2 (R08648, EC 2.2.1.6). Catalysed by acetolactate synthase I/II/III large subunit: ilvB; acetolactate synthase I/III small subunit: ilvN.
7) (S)-2-Aceto-2-hydroxybutanoate <=> (R)-3-Hydroxy-3-methyl-2-oxopentanoate (R05069, EC 1.1.1.86). Catalysed by ketol-acid reductoisomerase: ilvC.
8) (R)-3-Hydroxy-3-methyl-2-oxopentanoate => (R)-2,3-Dihydroxy-3-methylpentanoate. (R)-2,3-Dihydroxy-3-methylpentanoate + NADP+ <=> (R)-3-Hydroxy-3-methyl-2-oxopentanoate + NADPH + H+ (R05068, EC 1.1.1.86). Catalysed by ketol-acid reductoisomerase: ilvC.
9) (R)-2,3-Dihydroxy-3-methylpentanoate => (S)-3-Methyl-2-oxopentanoic acid. (R)-2,3-Dihydroxy-3-methylpentanoate <=> (S)-3-Methyl-2-oxopentanoic acid + H2O (R05070, EC 4.2.1.9). Catalysed by dihydroxy-acid dehydratase: ilvD.
10) (S)-3-Methyl-2-oxopentanoic acid <=> L-Isoleucine. Reaction R02199.

[Leucine biosynthesis, 2-oxoisovalerate => 2-oxoisocaproate (module M00432, complete in this genome)]
1) 3-Methyl-2-oxobutanoic acid + Acetyl-CoA => alpha-Isopropylmalate. alpha-Isopropylmalate + CoA <=> Acetyl-CoA + 3-Methyl-2-oxobutanoic acid + H2O (R01213, EC 2.3.3.13). Catalysed by 2-isopropylmalate synthase: leuA (ACI3DM_02345).
2) alpha-Isopropylmalate => (2R,3S)-3-Isopropylmalate. alpha-Isopropylmalate <=> 2-Isopropylmaleate + H2O (R03968, EC 4.2.1.33). Catalysed by 3-isopropylmalate/(R)-2-methylmalate dehydratase large subunit: leuC (ACI3DM_09895). Then: (2R,3S)-3-Isopropylmalate <=> 2-Isopropylmaleate + H2O (R04001, EC 4.2.1.33). Catalysed by 3-isopropylmalate/(R)-2-methylmalate dehydratase large subunit: leuC.
3) (2R,3S)-3-Isopropylmalate => 4-Methyl-2-oxopentanoate. (2R,3S)-3-Isopropylmalate + NAD+ <=> (2S)-2-Isopropyl-3-oxosuccinate + NADH + H+ (R04426, EC 1.1.1.85). Catalysed by 3-isopropylmalate dehydrogenase: leuB (ACI3DM_01075). Then: 4-Methyl-2-oxopentanoate + CO2 <=> (2S)-2-Isopropyl-3-oxosuccinate (R01652). Non-enzymatic.

[Citrate cycle, first carbon oxidation, oxaloacetate => 2-oxoglutarate (module M00010, partly present)]
1) Oxaloacetate + Acetyl-CoA => Citrate. Citrate + CoA <=> Acetyl-CoA + H2O + Oxaloacetate (R00351, EC 2.3.3.5). Catalysed by 2-methylcitrate synthase: ACI3DM_05930.
2) Citrate => Isocitrate. Reaction R01325 then R01900 or R01324.
3) Isocitrate => 2-Oxoglutarate. Isocitrate + NADP+ <=> Oxalosuccinate + NADPH + H+ (R01899, EC 1.1.1.42). Catalysed by isocitrate dehydrogenase: ACI3DM_11725. Then: Oxalosuccinate <=> 2-Oxoglutarate + CO2 (R00268, EC 1.1.1.42). Catalysed by isocitrate dehydrogenase: ACI3DM_11725. Alternatively: Isocitrate + NADP+ <=> 2-Oxoglutarate + CO2 + NADPH + H+ (R00267, EC 1.1.1.42). Catalysed by isocitrate dehydrogenase: ACI3DM_11725.

[Further reactions]
* N-Acetyl-L-glutamate => N-Acetyl-L-glutamate 5-phosphate. ATP + N-Acetyl-L-glutamate <=> ADP + N-Acetyl-L-glutamate 5-phosphate (R02649, EC 2.7.2.8). Catalysed by acetylglutamate kinase: argB (ACI3DM_10160).
* N-Acetyl-L-glutamate 5-phosphate => N-Acetyl-L-glutamate 5-semialdehyde. N-Acetyl-L-glutamate 5-semialdehyde + Orthophosphate + NADP+ <=> N-Acetyl-L-glutamate 5-phosphate + NADPH + H+ (R03443, EC 1.2.1.38). Catalysed by N-acetyl-gamma-glutamyl-phosphate reductase: argC (ACI3DM_10145).
* (R)-2-Methylmalate => 2-Methylmaleate. (R)-2-Methylmalate <=> 2-Methylmaleate + H2O (R03896, EC 4.2.1.35). Catalysed by 3-isopropylmalate/(R)-2-methylmalate dehydratase large subunit: leuC.
* 2-Methylmaleate => D-erythro-3-Methylmalate. 2-Methylmaleate + H2O <=> D-erythro-3-Methylmalate (R03898, EC 4.2.1.35). Catalysed by 3-isopropylmalate/(R)-2-methylmalate dehydratase large subunit: leuC.
* D-erythro-3-Methylmalate => 2-Oxobutanoate. 2-Oxobutanoate + CO2 + NADH + H+ <=> D-erythro-3-Methylmalate + NAD+ (R00994, EC 1.1.1.85). Catalysed by 3-isopropylmalate dehydrogenase: leuB.
* L-Aspartate => 4-Phospho-L-aspartate. ATP + L-Aspartate <=> ADP + 4-Phospho-L-aspartate (R00480, EC 2.7.2.4). Catalysed by aspartate kinase: ACI3DM_12695.
* 4-Phospho-L-aspartate => L-Aspartate 4-semialdehyde. L-Aspartate 4-semialdehyde + Orthophosphate + NADP+ <=> 4-Phospho-L-aspartate + NADPH + H+ (R02291, EC 1.2.1.11). Catalysed by aspartate-semialdehyde dehydrogenase: asd (ACI3DM_11350).
* Pyruvate => Acetyl-CoA. 2 Reduced ferredoxin + Acetyl-CoA + CO2 + 2 H+ <=> 2 Oxidized ferredoxin + Pyruvate + CoA (R01196, EC 1.2.7.1). Catalysed by pyruvate-ferredoxin/flavodoxin oxidoreductase: nifJ (ACI3DM_02605).
* Pyruvate => Acetyl-CoA. Pyruvate + CoA + Oxidized flavodoxin <=> Acetyl-CoA + CO2 + Reduced flavodoxin (R10866, EC 1.2.8.1). Catalysed by pyruvate-ferredoxin/flavodoxin oxidoreductase: nifJ.
* alpha-Isopropylmalate => (2R,3S)-3-Isopropylmalate. (2R,3S)-3-Isopropylmalate <=> alpha-Isopropylmalate (R10170, EC 4.2.1.33). Catalysed by 3-isopropylmalate/(R)-2-methylmalate dehydratase large subunit: leuC.
* (2R,3S)-3-Isopropylmalate => 4-Methyl-2-oxopentanoate. (2R,3S)-3-Isopropylmalate + NAD+ <=> 4-Methyl-2-oxopentanoate + CO2 + NADH + H+ (R10052, EC 1.1.1.85). Catalysed by 3-isopropylmalate dehydrogenase: leuB.
* 2-(2'-Methylthio)ethylmalic acid <=> 3-(2'-Methylthio)ethylmalic acid (R08620, EC 4.2.1.170). Catalysed by 3-isopropylmalate/(R)-2-methylmalate dehydratase large subunit: leuC.
* 2-(3'-Methylthio)propylmalic acid <=> 3-(3'-Methylthio)propylmalic acid (R08624, EC 4.2.1.170). Catalysed by 3-isopropylmalate/(R)-2-methylmalate dehydratase large subunit: leuC.
* 2-(4'-Methylthio)butylmalic acid <=> 3-(4'-Methylthio)butylmalic acid (R08628, EC 4.2.1.170). Catalysed by 3-isopropylmalate/(R)-2-methylmalate dehydratase large subunit: leuC.
* 2-(5'-Methylthio)pentylmalic acid <=> 3-(5'-Methylthio)pentylmalic acid (R08634, EC 4.2.1.170). Catalysed by 3-isopropylmalate/(R)-2-methylmalate dehydratase large subunit: leuC.
* 2-(6'-Methylthio)hexylmalic acid <=> 3-(6'-Methylthio)hexylmalic acid (R08641, EC 4.2.1.170). Catalysed by 3-isopropylmalate/(R)-2-methylmalate dehydratase large subunit: leuC.
* 2-(7'-Methylthio)heptylmalic acid <=> 3-(7'-Methylthio)heptylmalic acid (R08645, EC 4.2.1.170). Catalysed by 3-isopropylmalate/(R)-2-methylmalate dehydratase large subunit: leuC.

[Modules complete in this genome]
* Valine/isoleucine biosynthesis, pyruvate => valine / 2-oxobutanoate => isoleucine (M00019)
* Ornithine biosynthesis, glutamate => ornithine (M00028)
* Leucine biosynthesis, 2-oxoisovalerate => 2-oxoisocaproate (M00432)
* Pyruvate oxidation, pyruvate => acetyl-CoA (M00307)
